Chloroalkane and chloroalkene degradation in Lactobacillus helveticus (strain H10)
Subsystem of Path2Models BMID000000142342, a genome-scale metabolic model of Lactobacillus helveticus (strain H10). It holds 2 reactions and 1 gene.
The model assigns no subsystems; reactions are grouped by the KEGG pathway of their KEGG reaction, so a group may be only a fragment of its pathway. Arrows are two-way because the pipeline did not curate directions.

- H(+) + NADH(2-) + trans-3-Chloroallyl aldehyde <-> 3-chloroprop-2-en-1-ol + NAD(+) in the intracellular. trans-3-Chloro-2-propene-1-ol:NAD+ oxidoreductase (EC 1.1.1.1), encoded by LBHH_1636.
- H(+) + NADH(2-) + cis-3-Chloroallyl aldehyde <-> cis-3-chloroprop-2-en-1-ol + NAD(+) in the intracellular. cis-3-chloro-2-propene-1-ol:NAD+ oxidoreductase (EC 1.1.1.1), encoded by LBHH_1636.